One subsystem of Path2Models BMID000000142067, a genome-scale metabolic model of Thermococcus sp. CL1: 3 reactions and 5 genes.
The model assigns no subsystems; reactions are grouped by the KEGG pathway of their KEGG reaction, so a group may be only a fragment of its pathway. Arrows are two-way because the pipeline did not curate directions.

1. L-Glutamine amidohydrolase, EC 1.4.1.13, 1.4.7.1, 3.5.1.2, 3.5.1.38, 4.3.3.6, 6.3.5.4, 6.3.5.5
   H2O + L-glutamine zwitterion <=> NH4(+) + L-glutamate  (intracellular)
   Genes: glnA

2. L-glutamate:NAD+ oxidoreductase (deaminating), EC 1.4.1.2, 1.4.1.3, 1.4.1.4
   H2O + NAD(+) + L-glutamate <=> H(+) + NADH(2-) + NH4(+) + 2-oxoglutarate  (intracellular)
   Genes: gdhA or CL1_RS05920 or gltA or gltA or CL1_RS07605

3. L-Glutamate:NADP+ oxidoreductase (deaminating), EC 1.4.1.13, 1.4.1.2, 1.4.1.3, 1.4.1.4
   H2O + NADP(+) + L-glutamate <=> H(+) + NH4(+) + 2-oxoglutarate + NADPH  (intracellular)
   Genes: gdhA or CL1_RS05920 or gltA or gltA or CL1_RS07605

Subsystem: D-Glutamine and D-glutamate metabolism